PlantCoreMetabolism v1.3.0 (cropsinsilico/ODE_FBA_Photosynthesis2021): Reactions with no subsystem (part 2 of 2)
Organism: an organism or community that the file does not name
391 reactions and 102 genes.

- 2 NADPH + 1.05 aATP + 1.95 ATP + 3 ACETYL-COA + H2O + 1.26 H+ → CARBON-DIOXIDE + 1.5 aADP + 3 CO-A + 1.5 ADP + 0.7 Pi + 0.51 DELTA3-ISOPENTENYL-PP + 0.3 aPi + 0.49 DELTA3-ISOPENTENYL-PP + 2 NADP in the cytoplasm. HYPO IPP biosynthesis, no gene assigned.
- 0.35 aATP + H2O + 0.65 ATP → 0.5 aADP + 0.7 Pi + 0.55 H+ + 0.5 ADP + 0.3 aPi in the cytoplasm. ATPase_tx, no gene assigned.
- 0.50575 aATP + 1.445 H2O + 0.93925 ATP → 0.7225 aADP + Protein tranlocation cost + 1.0115 Pi + 0.4335 aPi + 0.7225 ADP + 0.79475 H+ in the cytoplasm. Protein_Translocation_c, no gene assigned.
- 14 H+ [thylakoid] + 0.6 aADP [plastid] + 2.4 ADP [plastid] + 3 Pi [plastid] → 11.3 H+ [plastid] + 0.3 aATP [plastid] + 3 H2O [plastid] + 2.7 ATP [plastid]. Plastidial_ATP_Synthase_p, no gene assigned.
- CMP [plastid] + 0.1 aATP [plastid] + 0.31 H+ [cytoplasm] + 0.9 ATP [plastid] → 0.21 CDP [plastid] + 0.8 ADP [plastid] + 0.2 aADP [plastid] + 0.79 CDP [plastid]. RXN-11832, encoded by Glyma.12G004200 or Glyma.09G232300.
- Reduced thioredoxin + 0.21 CDP + 0.79 CDP → 0.79 dCDP + Oxidized thioredoxin + H2O + 0.21 dCDP in the plastid. CDPREDUCT-RXN:NIL (EC 1.17.4.1), no gene assigned.
- 0.1 H+ + 0.9 ATP + 0.79 dCDP + 0.1 aATP + 0.21 dCDP → 0.8 ADP + 0.2 aADP + 0.21 dCTP + 0.79 dCTP in the plastid. DCDPKIN-RXN:NIL (EC 2.7.4.6), no gene assigned.
- Pyruvate + 2.65 H+ + NADPH + 0.79 CTP + 2 Reduced_ferredoxins + 0.1 aATP + Glyceraldehyde3-phosphate + 0.9 ATP + 0.21 CTP → 0.45 bPPI + 0.55 PPi + 0.79 HYDROXY-METHYL-BUTENYL-DIP + 0.2 aADP + H2O + CARBON-DIOXIDE + 0.8 ADP + 0.21 HYDROXY-METHYL-BUTENYL-DIP + NADP + 2 Oxidized_ferredoxins + CMP in the plastid. HYPO HMBPP synthesis, no gene assigned.
- 0.29 H+ + 0.1 aATP + UMP + 0.9 ATP → 0.19 aUDP + 0.8 ADP + 0.81 UDP + 0.2 aADP in the plastid. RXN-12002, encoded by Glyma.12G004200 or Glyma.15G239100 or Glyma.08G147500 or Glyma.05G189900.
- 0.19 aUDP + 0.81 UDP + Reduced thioredoxin → H2O + 0.19 dUDP + 0.81 dUDP + Oxidized thioredoxin in the plastid. UDPREDUCT-RXN:NIL (EC 1.17.4.1), no gene assigned.
- 0.1 H+ + 0.9 ATP + 0.1 aATP + 0.19 dUDP + 0.81 dUDP → 0.2 aADP + 0.8 ADP + 0.19 dUTP + 0.81 dUTP in the plastid. DUDPKIN-RXN:NIL (EC 2.7.4.6), no gene assigned.
- 0.19 dUTP + 0.81 dUTP + H2O → 1.64 H+ + 0.55 PPi + 0.45 bPPI + dUMP in the plastid. DUTP-PYROP-RXN:dUTP pyrophosphatase (EC 3.6.1.23), encoded by Glyma.18G048400.
- dUMP [plastid] ⇌ dUMP [cytoplasm]. dUMP_pc, no gene assigned.
- dUMP [mitochondrion] ⇌ dUMP [cytoplasm]. dUMP_mc, no gene assigned.
- H+ + MALONYL-COA + Hexanoyl_ACPs → CARBON-DIOXIDE + 3 Oxo octanoyl ACPs + CO-A in the plastid. RXN-9650:3-oxoacyl-[acyl-carrier protein] synthase (EC 2.3.1.41), no gene assigned.
- H+ [mitochondrial intermembrane space] → H+ [mitochondrion]. H_im, no gene assigned.
- H2O [plastid] ⇌ H2O [cytoplasm]. H2O_pc, no gene assigned.
- UBIQUINONE [mitochondrion innermembrane interacting with inter membrane space] + L-Proline [mitochondrion] → H+ [cytoplasm] + UBIQUINOL [mitochondrion innermembrane interacting with inter membrane space] + L-DELTA-PYRROLINE_5-CARBOXYLATE [mitochondrion]. RXN-14903, encoded by Glyma.19G042900 or Glyma.18G278900 or Glyma.19G043000 or Glyma.08G255900 or Glyma.13G049700.
- Acetaldehyde [mitochondrion] ⇌ Acetaldehyde [cytoplasm]. ACETALD_mc, no gene assigned.
- NAD [peroxisome] + 2-METHYL-3-HYDROXY-BUTYRYL-COA [mitochondrion] → 2-METHYL-ACETO-ACETYL-COA [mitochondrion] + NADH [peroxisome] + H+ [peroxisome]. 1.1.1.178-RXN, no gene assigned.
- 2-METHYL-ACETO-ACETYL-COA (2_METHYL_ACETO_ACETYL_COA_x) ⇌ 2-METHYL-ACETO-ACETYL-COA (2_METHYL_ACETO_ACETYL_COA_c) in the mitochondrion. 2-METHYL-ACETO-ACETYL-COA_xc, no gene assigned.
- 2-METHYL-ACETO-ACETYL-COA (2_METHYL_ACETO_ACETYL_COA_m) ⇌ 2-METHYL-ACETO-ACETYL-COA (2_METHYL_ACETO_ACETYL_COA_c) in the mitochondrion. 2-METHYL-ACETO-ACETYL-COA_mc, no gene assigned.
- 0.2 GDP + 0.8 aGDP + Pi + SUC-COA → 0.9 GTP + 0.7 H+ + CO-A + Succinate + 0.1 aGTP in the mitochondrion. SUCCINATE_COA_LIGASE_GDP_FORMING_RXN_m, no gene assigned.
- 0.21 CPD-4211 + 0.79 CPD-4211 + 2.37 DELTA3-ISOPENTENYL-PP + 0.63 DELTA3-ISOPENTENYL-PP → 1.98 H+ + 1.65 PPi + 0.21 GERANYLGERANYL-PP + 1.35 bPPI + 0.79 GERANYLGERANYL-PP in the plastid. HYPO GGPP biosynthesis, no gene assigned.
- 4 PLASTOQUINONE + 0.42 GERANYLGERANYL-PP + 1.58 GERANYLGERANYL-PP → 0.9 bPPI + 1.1 PPi + 1.32 H+ + 4 PLASTOQUINOL_1 + CPD1F-114 in the plastid. HYPO lycopene biosynthesis, no gene assigned.
- 2 H+ [plastid] + PLASTOQUINOL_1 [plastid] + 2 Oxidized_Plastocyanins [plastid] → 2 Plastocyanin_Reduced [plastid] + PLASTOQUINONE [plastid] + 4 H+ [thylakoid]. PLASTOQUINOL--PLASTOCYANIN-REDUCTASE-RXN:Plastoquinol--plastocyanin reductase (EC 1.10.99.1), encoded by Glyma.01G058600 or Glyma.12G199400 or Glyma.13G302900.
- 2 H+ + 2 Reduced_ferredoxins + PLASTOQUINONE → PLASTOQUINOL_1 + 2 Oxidized_ferredoxins in the plastid. Ferredoxin_Plastoquinone_Reductase_p, no gene assigned.
- 2 PLASTOQUINOL_1 + OXYGEN-MOLECULE → 2 H2O + 2 PLASTOQUINONE in the plastid. Plastoquinol_Oxidase_p, no gene assigned.
- 6 H+ [plastid] + PLASTOQUINONE [plastid] + 2 Reduced_ferredoxins [plastid] → 4 H+ [thylakoid] + PLASTOQUINOL_1 [plastid] + 2 Oxidized_ferredoxins [plastid]. NADPH_Dehydrogenase_p, no gene assigned.
- 2.34 H+ + 0.21 GERANYLGERANYL-PP + 3 NADPH + 0.79 GERANYLGERANYL-PP + H2O → 0.45 bPPI + 3 NADP + Phytol + 0.55 PPi in the plastid. HYPO phytol biosynthesis, no gene assigned.
- Phytol + H2O + 2 NAD → 3 H+ + CPD-14927 + 2 NADH in the plastid. HYPO Phytol -greater_than Phytenate, no gene assigned.
- CPD-14927 [plastid] ⇌ CPD-14927 [cytoplasm]. Phytenate transport, no gene assigned.
- CPD-14927 [peroxisome] ⇌ CPD-14927 [cytoplasm]. Phytenate transport, no gene assigned.
- UBIQUINONE [mitochondrion innermembrane interacting with cristal space] + NADPH [mitochondrion] + H+ [mitochondrion] → UBIQUINOL [mitochondrion innermembrane interacting with cristal space] + NADP [mitochondrion]. RXN0-5330:NADH dehydrogenase (ubiquinone) (EC 1.6.5.-), encoded by Glyma.12G201300 or Glyma.06G298300 or Glyma.13G030800 or Glyma.12G106900 or Glyma.14G194600 or Glyma.13G300900 or Glyma.12G107000 or Glyma.07G189900 or Glyma.06G298200 or Glyma.13G246600 or Glyma.18G061700 or Glyma.08G058000 or Glyma.08G059300 or Glyma.11G173700 or Glyma.07G191200 or Glyma.15G067300 or Glyma.02G227700.
- Glycolate [plastid] ⇌ Glycolate [cytoplasm]. GLYCOLLATE_pc, no gene assigned.
- Glycolate [plastid] + Glycerate [cytoplasm] ⇌ Glycerate [plastid] + Glycolate [cytoplasm]. GLYCERATE_GLYCOLLATE_pc, no gene assigned.
- Glycolate [peroxisome] ⇌ Glycolate [cytoplasm]. Glycolate_xc, no gene assigned.
- H+ + Myristoyl_ACPs + MALONYL-COA → 3 oxo palmitoyl ACPs + CARBON-DIOXIDE + CO-A in the plastid. RXN-9654:3-oxoacyl-[acyl-carrier protein] synthase (EC 2.3.1.41), no gene assigned.
- NADPH + H+ + OXALACETIC_ACID → NADP + L-Malate in the plastid. MALATE-DEHYDROGENASE-NADP-RXN, encoded by Glyma.10G197700 or Glyma.20G192200.
- 0.08 CYS [mitochondrion] + 0.08 H+ [mitochondrion] + 0.92 L-Cysteine [mitochondrion] ⇌ L-Cysteine [cytoplasm]. CYS_mc, no gene assigned.
- L-Cysteine [cytoplasm] + H+ [vacuole] → L-Cysteine [vacuole] + H+ [cytoplasm]. CYS_PROTON_vc, no gene assigned.
- H+ [vacuole] + L-Cysteine [vacuole] → L-Cysteine [cytoplasm] + H+ [cytoplasm]. CYS_PROTON_rev_vc, no gene assigned.
- L-Cysteine [cytoplasm] → sCYS [biomass]. sCYS_biomass, no gene assigned.
- UBIQUINONE [mitochondrion innermembrane interacting with inter membrane space] + NADPH [mitochondrion] + H+ [mitochondrion] → UBIQUINOL [mitochondrion innermembrane interacting with inter membrane space] + NADP [mitochondrion]. RXN0-5330:NADH dehydrogenase (ubiquinone) (EC 1.6.5.-), encoded by Glyma.12G201300 or Glyma.06G298300 or Glyma.13G030800 or Glyma.12G106900 or Glyma.14G194600 or Glyma.13G300900 or Glyma.12G107000 or Glyma.07G189900 or Glyma.06G298200 or Glyma.13G246600 or Glyma.18G061700 or Glyma.08G058000 or Glyma.08G059300 or Glyma.11G173700 or Glyma.07G191200 or Glyma.15G067300 or Glyma.02G227700.
- H+ [cytoplasm] + Nitrite [cytoplasm] → H+ [plastid] + Nitrite [plastid]. NITRITE_pc, no gene assigned.
- 1,2-Diacyl-sn-glycerol [plastid] ⇌ 1,2-Diacyl-sn-glycerol [endoplasmic reticulum]. DIACYLGLYCEROL_pr, no gene assigned.
- OXYGEN-MOLECULE [extracellular] ⇌ OXYGEN-MOLECULE [cytoplasm]. O2_ec, no gene assigned.
- 2 FeII + 2 OXYGEN-MOLECULE → 2 FeIII + 2 SUPER-OXIDE in the cytoplasm. RXN_12541_c, no gene assigned.
- OXYGEN-MOLECULE [mitochondrion] ⇌ OXYGEN-MOLECULE [cytoplasm]. O2_mc, no gene assigned.
- OXYGEN-MOLECULE [plastid] ⇌ OXYGEN-MOLECULE [cytoplasm]. O2_pc, no gene assigned.
- OXYGEN-MOLECULE + 4 FeII + 4 H+ → 2 H2O + 4 FeIII in the cytoplasm. RXN0-1483:Ferroxidase (EC 1.16.3.1), encoded by Glyma.18G004600.
- OXYGEN-MOLECULE [peroxisome] ⇌ OXYGEN-MOLECULE [cytoplasm]. O2_xc, no gene assigned.
- 0.5 OXYGEN-MOLECULE + NADPH + H+ → H2O + NADP in the cytoplasm. NADPHoxc_tx, no gene assigned.
- 2 H2O + 0.7 aGTP + 1.3 GTP → GDP + aGDP + 1.4 Pi + 0.6 aPi + 1.1 H+ + Protein polymerisation cost in the cytoplasm. Protein_Polymerisation_c, no gene assigned.
- 3 H+ [extracellular] + Pi [extracellular] → 0.7 Pi [cytoplasm] + 2.7 H+ [cytoplasm] + 0.3 aPi [cytoplasm]. Pi_ec, no gene assigned.
- OXYGEN-MOLECULE + Reduced_ferredoxins → SUPER-OXIDE + Oxidized_ferredoxins in the plastid. Mehler_Reaction_p, no gene assigned.
- Urea [mitochondrion] ⇌ Urea [cytoplasm]. UREA_mc, no gene assigned.
- CAII [extracellular] → CAII [cytoplasm]. Ca_ec, no gene assigned.
- CAII [cytoplasm] + 3 H+ [vacuole] → CAII [vacuole] + 3 H+ [cytoplasm]. CA2_rev_vc, no gene assigned.
- CAII [vacuole] → Ca [biomass]. Ca_biomass, no gene assigned.
- L-Leucine [mitochondrion] ⇌ L-Leucine [cytoplasm]. LEU_mc, no gene assigned.
- L-Leucine [plastid] ⇌ L-Leucine [cytoplasm]. LEU_pc, no gene assigned.
- H+ [vacuole] + L-Leucine [cytoplasm] → L-Leucine [vacuole] + H+ [cytoplasm]. LEU_PROTON_vc, no gene assigned.
- L-Leucine [vacuole] + H+ [vacuole] → L-Leucine [cytoplasm] + H+ [cytoplasm]. LEU_PROTON_rev_vc, no gene assigned.
- L-Leucine [cytoplasm] → sLEU [biomass]. sLEU_biomass, no gene assigned.
- NH3 [plastid] ⇌ NH3 [cytoplasm]. NH3_pc, no gene assigned.
- 3-HYDROXY-PROPIONATE [mitochondrion] ⇌ 3-HYDROXY-PROPIONATE [cytoplasm]. 3_HYDROXY_PROPIONATE_mc, no gene assigned.
- 3-HYDROXY-PROPIONATE [peroxisome] ⇌ 3-HYDROXY-PROPIONATE [cytoplasm]. 3_HYDROXY_PROPIONATE_xc, no gene assigned.
- UBIQUINONE [mitochondrion innermembrane interacting with cristal space] + 2-METHYL-BUTYRYL-COA [mitochondrion] → CPD-1083 [mitochondrion] + UBIQUINOL [mitochondrion innermembrane interacting with cristal space]. 2-METHYLACYL-COA-DEHYDROGENASE-RXN:2-methylacyl-CoA dehydrogenase (EC 1.3.99.12), no gene assigned.
- L-Lysine [plastid] ⇌ L-Lysine [cytoplasm]. LYS_pc, no gene assigned.
- H+ [vacuole] + L-Lysine [cytoplasm] → H+ [cytoplasm] + L-Lysine [vacuole]. LYS_PROTON_vc, no gene assigned.
- H+ [vacuole] + L-Lysine [vacuole] → L-Lysine [cytoplasm] + H+ [cytoplasm]. LYS_PROTON_rev_vc, no gene assigned.
- L-ORNITHINE [cytoplasm] + L-Lysine [mitochondrion] ⇌ L-ORNITHINE [mitochondrion] + L-Lysine [cytoplasm]. LYS_ORNITHINE_mc, no gene assigned.
- L-Lysine [cytoplasm] + L-Arginine [mitochondrion] ⇌ L-Lysine [mitochondrion] + L-Arginine [cytoplasm]. ARG_LYS_mc, no gene assigned.
- H+ [vacuole] + L-Arginine [cytoplasm] → L-Arginine [vacuole] + H+ [cytoplasm]. ARG_PROTON_vc, no gene assigned.
- L-Arginine [vacuole] + H+ [vacuole] → H+ [cytoplasm] + L-Arginine [cytoplasm]. ARG_PROTON_rev_vc, no gene assigned.
- L-Histidine [cytoplasm] + L-Arginine [mitochondrion] ⇌ L-Histidine [mitochondrion] + L-Arginine [cytoplasm]. ARG_HIS_mc, no gene assigned.
- 0.07 H+ [plastid] + 0.07 ARG [plastid] + 0.93 L-Arginine [plastid] ⇌ L-Arginine [cytoplasm]. ARG_pc, no gene assigned.
- L-CITRULLINE [cytoplasm] + L-Arginine [mitochondrion] ⇌ L-CITRULLINE [mitochondrion] + L-Arginine [cytoplasm]. ARG_CITRULLINE_mc, no gene assigned.
- L-ORNITHINE [cytoplasm] + L-Arginine [mitochondrion] ⇌ L-ORNITHINE [mitochondrion] + L-Arginine [cytoplasm]. ARG_ORNITHINE_mc, no gene assigned.
- L-Arginine [mitochondrion] ⇌ L-Arginine [cytoplasm]. ARG_mc, no gene assigned.
- L-Arginine [cytoplasm] → sARG [biomass]. sARG_biomass, no gene assigned.
- L-ORNITHINE [cytoplasm] + L-Histidine [mitochondrion] ⇌ L-Histidine [cytoplasm] + L-ORNITHINE [mitochondrion]. HIS_ORNITHINE_mc, no gene assigned.
- L-CITRULLINE [cytoplasm] + L-Histidine [mitochondrion] ⇌ L-CITRULLINE [mitochondrion] + L-Histidine [cytoplasm]. HIS_CITRULLINE_mc, no gene assigned.
- H+ [vacuole] + L-Histidine [cytoplasm] → bHIS [vacuole]. HIS_PROTON_vc, no gene assigned.
- H+ [vacuole] + bHIS [vacuole] → L-Histidine [cytoplasm] + 2 H+ [cytoplasm]. HIS_PROTON_rev_vc, no gene assigned.
- L-Histidine [plastid] ⇌ L-Histidine [cytoplasm]. HIS_pc, no gene assigned.
- L-Histidine [cytoplasm] → sHIS [biomass]. sHIS_biomass, no gene assigned.
- L-CITRULLINE [cytoplasm] + L-ORNITHINE [mitochondrion] ⇌ L-CITRULLINE [mitochondrion] + L-ORNITHINE [cytoplasm]. ORNITHINE_CITRULLINE_mc, no gene assigned.
- L-ORNITHINE [plastid] + L-CITRULLINE [cytoplasm] ⇌ L-ORNITHINE [cytoplasm] + L-CITRULLINE [plastid]. ORNITHINE_CITRULLINE_pc, no gene assigned.
- L-CITRULLINE [plastid] ⇌ L-CITRULLINE [cytoplasm]. L_CITRULLINE_pc, no gene assigned.
- L-Lysine [cytoplasm] → sLYS [biomass]. sLYS_biomass, no gene assigned.
- NADPH + H+ + 0.5 OXYGEN-MOLECULE → NADP + H2O in the mitochondrion. NADPHoxm_tx, no gene assigned.
- Palmitate [peroxisome] ⇌ Palmitate [cytoplasm]. PALMITATE_xc, no gene assigned.
- Palmitate [plastid] ⇌ Palmitate [cytoplasm]. PALMITATE_pc, no gene assigned.
- NH3 [mitochondrion] ⇌ NH3 [cytoplasm]. NH3_mc, no gene assigned.
- Fumarate [plastid] ⇌ Fumarate [cytoplasm]. FUM_pc, no gene assigned.
- Fumarate [cytoplasm] → sFUM [biomass]. sFUM_biomass, no gene assigned.
- Fumarate [cytoplasm] + 2 H+ [vacuole] ⇌ 0.92 Fumarate [vacuole] + 0.08 aFUM [vacuole] + 1.92 H+ [cytoplasm]. FUM_PROTON_vc, no gene assigned.
- 0.06 H+ [cytoplasm] + PHOSPHORYL-CHOLINE [mitochondrion] ⇌ 0.94 PHOSPHORYL-CHOLINE [cytoplasm] + 0.06 PHOSPHORYL-CHOLINE [cytoplasm]. PHOSPHORYL-CHOLINE_mc, no gene assigned.
- H+ [peroxisome] ⇌ H+ [cytoplasm]. H_xc, no gene assigned.
- MGII [extracellular] → MGII [cytoplasm]. Mg_ec, no gene assigned.
- 2 H+ [vacuole] + MGII [cytoplasm] → 2 H+ [cytoplasm] + MGII [vacuole]. MG2_rev_vc, no gene assigned.
- MGII [vacuole] → Mg [biomass]. Mg_biomass, no gene assigned.
- dTMP [mitochondrion] ⇌ dTMP [cytoplasm]. dTMP_mc, no gene assigned.
- Tetrahydrofolate [plastid] ⇌ Tetrahydrofolate [cytoplasm]. THF_pc, no gene assigned.
- Tetrahydrofolate [mitochondrion] ⇌ Tetrahydrofolate [cytoplasm]. THF_mc, no gene assigned.
- UBIQUINONE [mitochondrion innermembrane interacting with inter membrane space] + H+ [cytoplasm] + NADH [cytoplasm] → NAD [cytoplasm] + UBIQUINOL [mitochondrion innermembrane interacting with inter membrane space]. RXN0-5330:NADH dehydrogenase (ubiquinone) (EC 1.6.5.-), encoded by Glyma.12G201300 or Glyma.04G132100 or Glyma.13G030800 or Glyma.12G093900 or Glyma.13G300900 or Glyma.11G179400.
- L-Tryptophan [plastid] ⇌ L-Tryptophan [cytoplasm]. TRP_pc, no gene assigned.
- L-Tryptophan [cytoplasm] + H+ [vacuole] → L-Tryptophan [vacuole] + H+ [cytoplasm]. TRP_PROTON_vc, no gene assigned.
- L-Tryptophan [vacuole] + H+ [vacuole] → H+ [cytoplasm] + L-Tryptophan [cytoplasm]. TRP_PROTON_rev_vc, no gene assigned.
- L-Tryptophan [cytoplasm] → sTRP [biomass]. sTRP_biomass, no gene assigned.
- GLYCEROL-3P [plastid] ⇌ GLYCEROL-3P [cytoplasm]. GLYCEROL_3P_pc, no gene assigned.
- GLYCEROL-3P [mitochondrion] ⇌ GLYCEROL-3P [cytoplasm]. GLYCEROL 3P pc, no gene assigned.
- UBIQUINONE [mitochondrion innermembrane interacting with inter membrane space] + GLYCEROL-3P [cytoplasm] → DIHYDROXY-ACETONE-PHOSPHATE [cytoplasm] + UBIQUINOL [mitochondrion innermembrane interacting with inter membrane space]. RXN0-5260:Glycerol-3-phosphate dehydrogenase (EC 1.1.5.3), no gene assigned.
- GLYCEROL-3P [cytoplasm] → Glycerol [biomass]. Glycerol_biomass, no gene assigned.
- 0.45 PPI + 0.55 PPi + H2O → 2 Pi + 0.55 H+ in the mitochondrion. INORGPYROPHOSPHAT-RXN:Inorganic pyrophosphatase (EC 3.6.1.1), encoded by Glyma.04G028800 or Glyma.U010400 or Glyma.02G157000 or Glyma.16G017200.
- H+ [extracellular] + beta-D-Glucose [extracellular] → beta-D-Glucose [cytoplasm] + H+ [cytoplasm]. GLC_ec, no gene assigned.
- H+ + Dodecanoyl_ACPs + MALONYL-COA → 3 oxo myristoyl ACPs + CARBON-DIOXIDE + CO-A in the plastid. RXN-9653:3-oxoacyl-[acyl-carrier protein] synthase (EC 2.3.1.41), no gene assigned.
- AMP [plastid] ⇌ AMP [cytoplasm]. AMP_pc, no gene assigned.
- L-Isoleucine [plastid] ⇌ L-Isoleucine [cytoplasm]. ILE_pc, no gene assigned.
- L-Isoleucine [mitochondrion] ⇌ L-Isoleucine [cytoplasm]. ILE_mc, no gene assigned.
- L-Isoleucine [cytoplasm] + H+ [vacuole] → L-Isoleucine [vacuole] + H+ [cytoplasm]. ILE_PROTON_vc, no gene assigned.
- L-Isoleucine [vacuole] + H+ [vacuole] → L-Isoleucine [cytoplasm] + H+ [cytoplasm]. ILE_PROTON_rev_vc, no gene assigned.
- L-Isoleucine [cytoplasm] → sILE [biomass]. sILE_biomass, no gene assigned.
- L-Serine + Glyoxalate → Glycine + OH-PYR in the peroxisome. SERINE-GLYOXYLATE-AMINOTRANSFERASE-RXN:Serine--glyoxylate aminotransferase (EC 2.6.1.45), encoded by Glyma.08G302600 or Glyma.18G116900 or Glyma.10G122900.
- Glycine [peroxisome] ⇌ Glycine [cytoplasm]. GLY_xc, no gene assigned.
- H+ [vacuole] + Glycine [cytoplasm] → H+ [cytoplasm] + Glycine [vacuole]. GLY_PROTON_vc, no gene assigned.
- H+ [vacuole] + Glycine [vacuole] → H+ [cytoplasm] + Glycine [cytoplasm]. GLY_PROTON_rev_vc, no gene assigned.
- Glycine [mitochondrion] ⇌ Glycine [cytoplasm]. GLY_mc, no gene assigned.
- Glycine [plastid] ⇌ Glycine [cytoplasm]. GLY_pc, no gene assigned.
- Glycine [cytoplasm] → sGLY [biomass]. sGLY_biomass, no gene assigned.
- OH-PYR + H+ + NADH → Glycerate + NAD in the peroxisome. HYDROXYPYRUVATE_REDUCTASE_RXN_NAD_x, encoded by Glyma.03G020000 or Glyma.08G205000.
- Glycerate [peroxisome] ⇌ Glycerate [cytoplasm]. Glycerate_xc, no gene assigned.
- H+ + GLUTACONYL-COA → CARBON-DIOXIDE + CROTONYL-COA in the peroxisome. GLUTACONYL-COA-DECARBOXYLASE-RXN, no gene assigned.
- CROTONYL-COA + H2O → CPD-650 in the peroxisome. 3-HYDROXBUTYRYL-COA-DEHYDRATASE-RXN:NIL (EC 4.2.1.55), encoded by Glyma.01G088700 or Glyma.07G239200 or Glyma.17G034100.
- NAD + CPD-650 → ACETOACETYL-COA + NADH + H+ in the peroxisome. BHBDCLOS-RXN:NIL (EC 1.1.1.35), no gene assigned.
- 0.96 PHOSPHORYL-ETHANOLAMINE [mitochondrion] + 0.04 PHOSPHORYL-ETHANOLAMINE [mitochondrion] + 0.09 H+ [cytoplasm] ⇌ 0.13 PHOSPHORYL-ETHANOLAMINE [cytoplasm] + 0.87 PHOSPHORYL-ETHANOLAMINE [cytoplasm]. PHOSPHORYL-ETHANOLAMINE_mc, no gene assigned.
- H+ + Octanoyl_ACPs + MALONYL-COA → CARBON-DIOXIDE + 3 oxo decanoyl ACPs + CO-A in the plastid. RXN-9651:3-oxoacyl-[acyl-carrier protein] synthase (EC 2.3.1.41), no gene assigned.
- UBIQUINONE [mitochondrion innermembrane interacting with inter membrane space] + H+ [mitochondrion] + NADH [mitochondrion] → NAD [mitochondrion] + UBIQUINOL [mitochondrion innermembrane interacting with inter membrane space]. RXN0-5330:NADH dehydrogenase (ubiquinone) (EC 1.6.5.-), encoded by Glyma.12G201300 or Glyma.06G298300 or Glyma.13G030800 or Glyma.12G106900 or Glyma.14G194600 or Glyma.13G300900 or Glyma.12G107000 or Glyma.07G189900 or Glyma.06G298200 or Glyma.13G246600 or Glyma.18G061700 or Glyma.08G058000 or Glyma.08G059300 or Glyma.11G173700 or Glyma.07G191200 or Glyma.15G067300 or Glyma.02G227700.
- 3 H+ [extracellular] + Sulfate [extracellular] → Sulfate [cytoplasm] + 3 H+ [cytoplasm]. SO4_ec, no gene assigned.
- Sulfate [plastid] ⇌ Sulfate [cytoplasm]. SO4_pc, no gene assigned.
- UBIQUINONE [mitochondrion innermembrane interacting with cristal space] + H+ [mitochondrion] + NADH [mitochondrion] → UBIQUINOL [mitochondrion innermembrane interacting with cristal space] + NAD [mitochondrion]. RXN0-5330:NADH dehydrogenase (ubiquinone) (EC 1.6.5.-), encoded by Glyma.12G201300 or Glyma.06G298300 or Glyma.13G030800 or Glyma.12G106900 or Glyma.14G194600 or Glyma.13G300900 or Glyma.12G107000 or Glyma.07G189900 or Glyma.06G298200 or Glyma.13G246600 or Glyma.18G061700 or Glyma.08G058000 or Glyma.08G059300 or Glyma.11G173700 or Glyma.07G191200 or Glyma.15G067300 or Glyma.02G227700.
- L-Threonine [plastid] ⇌ L-Threonine [cytoplasm]. THR_pc, no gene assigned.
- L-Threonine [cytoplasm] + H+ [vacuole] → H+ [cytoplasm] + L-Threonine [vacuole]. THR_PROTON_vc, no gene assigned.
- L-Threonine [vacuole] + H+ [vacuole] → H+ [cytoplasm] + L-Threonine [cytoplasm]. THR_PROTON_rev_vc, no gene assigned.
- L-Threonine [cytoplasm] → sTHR [biomass]. sTHR_biomass, no gene assigned.
- L-Methionine [plastid] ⇌ L-Methionine [cytoplasm]. MET_pc, no gene assigned.
- H+ [vacuole] + L-Methionine [cytoplasm] → L-Methionine [vacuole] + H+ [cytoplasm]. MET_PROTON_vc, no gene assigned.
- L-Methionine [vacuole] + H+ [vacuole] → H+ [cytoplasm] + L-Methionine [cytoplasm]. MET_PROTON_rev_vc, no gene assigned.
- L-Methionine [cytoplasm] → sMET [biomass]. sMET_biomass, no gene assigned.
- XYLAN [cytoplasm] → Xylan [biomass]. Xylan_biomass, no gene assigned.
- L-Histidinol + H2O + 2 NAD → 3 H+ + 2 NADH + L-Histidine in the plastid. RXN-8001:NIL (EC 1.1.1.23), encoded by Glyma.20G022700 or Glyma.09G025600.
- NH3 [extracellular] → NH3 [cytoplasm]. NH4_ec, no gene assigned.
- Acetate [peroxisome] ⇌ Acetate [cytoplasm]. ACET_xc, no gene assigned.
- Acetate [mitochondrion] ⇌ Acetate [cytoplasm]. ACET_mc, no gene assigned.
- Acetate [plastid] ⇌ Acetate [cytoplasm]. ACET_pc, no gene assigned.
- H+ [extracellular] + KI [extracellular] → KI [cytoplasm] + H+ [cytoplasm]. K_ec, no gene assigned.
- KI [cytoplasm] + H+ [vacuole] → KI [vacuole] + H+ [cytoplasm]. K_rev_vc, no gene assigned.
- KI [vacuole] → K [biomass]. K_biomass, no gene assigned.
- HOMO-CYS [plastid] ⇌ HOMO-CYS [cytoplasm]. HOMO_CYS_pc, no gene assigned.
- CPD-318 + Reduced_ferredoxins + H+ → Oxidized_ferredoxins + L-Ascorbate in the plastid. MDA-FD-Ascorbate_p, no gene assigned.
- HYDROGEN-PEROXIDE + L-Ascorbate → L-DEHYDRO-ASCORBATE + 2 H2O in the plastid. L-ASCORBATE-PEROXIDASE-RXN:L-ascorbate peroxidase (EC 1.11.1.11), encoded by Glyma.U021900.
- DI-H-OROTATE + NAD → Orotate + 2 H+ + NADH in the plastid. OROTATE-REDUCTASE-NADH-RXN, no gene assigned.
- L-Valine [mitochondrion] ⇌ L-Valine [cytoplasm]. VAL_mc, no gene assigned.
- H+ [vacuole] + L-Valine [cytoplasm] → L-Valine [vacuole] + H+ [cytoplasm]. VAL_PROTON_vc, no gene assigned.
- L-Valine [vacuole] + H+ [vacuole] → L-Valine [cytoplasm] + H+ [cytoplasm]. VAL_PROTON_rev_vc, no gene assigned.
- L-Valine [plastid] ⇌ L-Valine [cytoplasm]. VAL_pc, no gene assigned.
- L-Valine [cytoplasm] → sVAL [biomass]. sVAL_biomass, no gene assigned.
- 10-FORMYL-THF [plastid] ⇌ 10-FORMYL-THF [cytoplasm]. 10_FORMYL_THF_pc, no gene assigned.
- H+ + MALONYL-COA + Butanoyl_ACPs → 3 oxo hexanoyl ACPs + CARBON-DIOXIDE + CO-A in the plastid. RXN-9648:3-oxoacyl-[acyl-carrier protein] synthase (EC 2.3.1.41), no gene assigned.
- Formate [mitochondrion] ⇌ Formate [cytoplasm]. FORMATE_mc, no gene assigned.
- Formate [plastid] ⇌ Formate [cytoplasm]. FORMATE_pc, no gene assigned.
- H2O [extracellular] ⇌ H2O [cytoplasm]. H2O_ec, no gene assigned.
- L-Tyrosine [plastid] ⇌ L-Tyrosine [cytoplasm]. TYR_pc, no gene assigned.
- H+ [vacuole] + L-Tyrosine [cytoplasm] → H+ [cytoplasm] + L-Tyrosine [vacuole]. TYR_PROTON_vc, no gene assigned.
- L-Tyrosine [vacuole] + H+ [vacuole] → L-Tyrosine [cytoplasm] + H+ [cytoplasm]. TYR_PROTON_rev_vc, no gene assigned.
- L-Tyrosine [cytoplasm] → sTYR [biomass]. sTYR_biomass, no gene assigned.
- L-Phenylalanine [plastid] ⇌ L-Phenylalanine [cytoplasm]. PHE_pc, no gene assigned.
- L-Phenylalanine [cytoplasm] + H+ [vacuole] → L-Phenylalanine [vacuole] + H+ [cytoplasm]. PHE_PROTON_vc, no gene assigned.
- H+ [vacuole] + L-Phenylalanine [vacuole] → L-Phenylalanine [cytoplasm] + H+ [cytoplasm]. PHE_PROTON_rev_vc, no gene assigned.
- L-Phenylalanine [cytoplasm] → sPHE [biomass]. sPHE_biomass, no gene assigned.
- H2O [mitochondrion] ⇌ H2O [cytoplasm]. H2O_mc, no gene assigned.
- Prephenate + NADP → 0.18 P-HYDROXY-PHENYLPYRUVATE + 0.82 P-HYDROXY-PHENYLPYRUVATE + NADPH + CARBON-DIOXIDE in the plastid. PREPHENATE_DEHYDROGENASE_NADP_RXN_p, no gene assigned.
- UBIQUINONE [mitochondrion innermembrane interacting with inter membrane space] + NADPH [cytoplasm] + H+ [cytoplasm] → UBIQUINOL [mitochondrion innermembrane interacting with inter membrane space] + NADP [cytoplasm]. RXN0-5330:NADH dehydrogenase (ubiquinone) (EC 1.6.5.-), encoded by Glyma.12G201300 or Glyma.04G132100 or Glyma.13G030800 or Glyma.12G093900 or Glyma.13G300900 or Glyma.11G179400.
- UBIQUINONE [mitochondrion innermembrane interacting with cristal space] + L-Proline [mitochondrion] → H+ [mitochondrion] + L-DELTA-PYRROLINE_5-CARBOXYLATE [mitochondrion] + UBIQUINOL [mitochondrion innermembrane interacting with cristal space]. RXN-14903, encoded by Glyma.19G042900 or Glyma.18G278900 or Glyma.19G043000 or Glyma.08G255900 or Glyma.13G049700.
- L-Serine [peroxisome] ⇌ L-Serine [cytoplasm]. SER_xc, no gene assigned.
- L-Serine [cytoplasm] + H+ [vacuole] → L-Serine [vacuole] + H+ [cytoplasm]. SER_PROTON_vc, no gene assigned.
- L-Serine [vacuole] + H+ [vacuole] → L-Serine [cytoplasm] + H+ [cytoplasm]. SER_PROTON_rev_vc, no gene assigned.
- L-Serine → NH3 + Pyruvate in the cytoplasm. DSERDEAM-RXN:D-serine ammonia-lyase (EC 4.3.1.18), encoded by Glyma.08G013500 or Glyma.05G206600.
- L-Serine [cytoplasm] → sSER [biomass]. sSER_biomass, no gene assigned.
- L-Serine [mitochondrion] ⇌ L-Serine [cytoplasm]. SER_mc, no gene assigned.
- L-Serine [plastid] ⇌ L-Serine [cytoplasm]. SER_pc, no gene assigned.
- Photon [extracellular] → Photon [plastid]. Photon_ep, no gene assigned.
- GDP-D-GLUCOSE → 0.5 GDP + 0.5 aGDP + 0.5 H+ + CELLULOSE in the cytoplasm. CELLULOSE-SYNTHASE-GDP-FORMING-RXN:Cellulose synthase (GDP-forming) (EC 2.4.1.29), encoded by Glyma.18G098100 or Glyma.16G165900.
- CELLULOSE [cytoplasm] → Cellulose [biomass]. Cellulose_biomass, no gene assigned.
- CELLULOSE + H2O → beta-D-Glucose in the cytoplasm. RXN-10773, no gene assigned.
- NADPH + H+ + 0.5 OXYGEN-MOLECULE → H2O + NADP in the plastid. NADPHoxp_tx, no gene assigned.
- 4-AMINO-BUTYRATE [mitochondrion] ⇌ 4-AMINO-BUTYRATE [cytoplasm]. 4_AMINO_BUTYRATE_mc, no gene assigned.
- 4-AMINO-BUTYRATE [cytoplasm] → sGABA [biomass]. sGABA_biomass, no gene assigned.
- 4-AMINO-BUTYRATE [cytoplasm] + H+ [vacuole] → 4-AMINO-BUTYRATE [vacuole] + H+ [cytoplasm]. 4_AMINO_BUTYRATE_PROTON_vc, no gene assigned.
- 4-AMINO-BUTYRATE [vacuole] + H+ [vacuole] → 4-AMINO-BUTYRATE [cytoplasm] + H+ [cytoplasm]. 4_AMINO_BUTYRATE_PROTON_rev_vc, no gene assigned.
- H+ [extracellular] + Sucrose [extracellular] → Sucrose [cytoplasm] + H+ [cytoplasm]. Sucrose_ec, no gene assigned.
- Sucrose [cytoplasm] + H+ [vacuole] → H+ [cytoplasm] + Sucrose [vacuole]. SUCROSE_PROTON_vc, no gene assigned.
- Sucrose → beta-D-Glucose + FRUCTAN in the vacuole. RXN-1781, no gene assigned.
- Sucrose [vacuole] + H+ [vacuole] → Sucrose [cytoplasm] + H+ [cytoplasm]. SUCROSE_PROTON_rev_vc, no gene assigned.
- Sucrose [cytoplasm] → sSUCROSE [biomass]. sSUCROSE_biomass, no gene assigned.
- NH3 [vacuole] ⇌ NH3 [cytoplasm]. NH4_vc, no gene assigned.
- METHYLENE-THF [mitochondrion] ⇌ METHYLENE-THF [cytoplasm]. METHYLENE_THF_mc, no gene assigned.
- METHYLENE-THF [plastid] ⇌ METHYLENE-THF [cytoplasm]. METHYLENE_THF_pc, no gene assigned.
- SUC-COA + H2O → Succinate + CO-A + H+ in the mitochondrion. SUCCINYL-COA-HYDROLASE-RXN:Succinyl-CoA hydrolase (EC 3.1.2.3), no gene assigned.
- 0.5 GMP [plastid] + 0.5 GMP [plastid] + 0.37 H+ [cytoplasm] ⇌ 0.06 aGMP [cytoplasm] + 0.19 aGMP [cytoplasm] + 0.75 GMP [cytoplasm]. GMP_pc, no gene assigned.
- MALTOSE [plastid] → MALTOSE [cytoplasm]. RXN_14351_pc, encoded by Glyma.09G223400 or Glyma.12G013400.
- Fatty-Acids [plastid] ⇌ Fatty-Acids [cytoplasm]. Fatty_Acids_pc, no gene assigned.
- H+ [vacuole] + L-ALPHA-ALANINE [cytoplasm] → H+ [cytoplasm] + L-ALPHA-ALANINE [vacuole]. L_ALPHA_ALANINE_PROTON_vc, no gene assigned.
- H+ [vacuole] + L-ALPHA-ALANINE [vacuole] → H+ [cytoplasm] + L-ALPHA-ALANINE [cytoplasm]. L_ALPHA_ALANINE_PROTON_rev_vc, no gene assigned.
- L-ALPHA-ALANINE [cytoplasm] → sALA [biomass]. sALA_biomass, no gene assigned.
- H+ [vacuole] + L-Asparagine [cytoplasm] → H+ [cytoplasm] + L-Asparagine [vacuole]. ASN_PROTON_vc, no gene assigned.
- H+ [vacuole] + L-Asparagine [vacuole] → H+ [cytoplasm] + L-Asparagine [cytoplasm]. ASN_PROTON_rev_vc, no gene assigned.
- L-Asparagine [cytoplasm] → sASN [biomass]. sASN_biomass, no gene assigned.
- FRU [cytoplasm] + H+ [vacuole] → H+ [cytoplasm] + FRU [vacuole]. FRU_PROTON_rev_vc, no gene assigned.
- FRU [vacuole] → FRU [cytoplasm]. FRU_vc, no gene assigned.